One subsystem of Model Exported from COBRA Toolbox (emilpaulitz/PCM), a genome-scale metabolic model of an organism or community that the file does not name: 14 reactions and 12 genes.

reaction | equation | compartment | EC | gene rule | PMID
2-phospho-D-glycerate hydro-lyase (phosphoenolpyruvate-forming) | 2-Phosphoglycerate <-> H2O, water + Phosphoenolpyruvate | chloroplast | 4.2.1.11 | ATSus_1_1G65900 | -
acetaldehyde:NAD+ oxidoreductase | H2O, water + Nicotinamide adenine dinucleotide + Acetaldehyde -> Nicotinamide adenine dinucleotide - reduced + Acetate + 2 H+, proton | chloroplast | 1.2.1.3, 1.2.1.5 | At4g34240 | -
Acetate:CoA ligase (AMP-forming) | Adenosine 5-triphosphate + Coenzyme A + Acetate -> Diphosphate, Pyrophosphate + Adenosine 5-monophosphate + [FA0705] CoA 2:0 [Acetyl coenzyme A] | chloroplast | 6.2.1.1 | - | -
pyruvate:pyruvate acetaldehydetransferase (decarboxylating); | 2 Pyruvate + H+, proton -> CO2, carbon dioxide + 2-Acetolactate | chloroplast | 2.2.1.6 | ATSus_1_3G44540 | -
ATP:D-fructose-6-phosphate 1-phosphotransferase | Adenosine 5-triphosphate + H+, proton + D-Fructose 6-phosphate -> Adenosine 5-diphosphate + Fructose 1,6-bisphosphate | chloroplast | 2.7.1.11 | ATSus_1_2G22100 or ATSus_1_5G60180 | -
Pyr kinase | Adenosine 5-diphosphate + Phosphoenolpyruvate + H+, proton -> Adenosine 5-triphosphate + Pyruvate | chloroplast | 2.7.1.40 | (ATSus_1_1G39000 and ATSus_1_3G32190) or (ATSus_1_3G32190 and ATSus_1_5G51710) | -
ATP:pyruvate,water phosphotransferase | H2O, water + Adenosine 5-triphosphate + Pyruvate -> Orthophosphate + Adenosine 5-monophosphate + Phosphoenolpyruvate + 2 H+, proton | chloroplast | 2.7.9.2 | - | -
alpha-D-Glucose 1-phosphate 1,6-phosphomutase | 2 H+, proton + Glucose 1-phosphate <-> alpha-D-Glucose 6-phosphate | chloroplast | 5.4.2.2 | ATSus_1_5G50630 | -
acetaldehyde:NADP+ oxidoreductase | H2O, water + Nicotinamide adenine dinucleotide phosphate + Acetaldehyde -> Nicotinamide adenine dinucleotide phosphate - reduced + Acetate + 2 H+, proton | chloroplast | 1.2.1.4, 1.2.1.5 | - | -
D-glyceraldehyde 3-phosphate:NADP+ oxidoreductase | H2O, water + Nicotinamide adenine dinucleotide phosphate + Glyceraldehyde 3-phosphate -> Nicotinamide adenine dinucleotide phosphate - reduced + 2 H+, proton + 3-Phosphoglycerate | chloroplast | 1.2.1.9, 1.2.1.90 | - | -
D-phosphoglycerate 2,3-phosphomutase | 2-Phosphoglycerate <-> 3-Phosphoglycerate | chloroplast | 5.4.2.11, 5.4.2.12 | ATSus_1_1G30610 or ATSus_1_1G69800 | -
D-glyceraldehyde-3-phosphate aldose-ketose-isomerase | Glyceraldehyde 3-phosphate <-> glycerone phosphate | chloroplast | 5.3.1.1 | ATSus_1_2G20970 | -
D-glucose 1-epimerase | alpha-D-Glucose <-> beta-D-Glucose | chloroplast | 5.1.3.3 | - | -
rxn00544 | ThPP, Thiamine pyrophosphate + Acetaldehyde -> 2-(alpha-Hydroxyethyl)thiamine diphosphate | chloroplast | 4.1.1.1 | - | -

Genes: ATSus_1_3G44540, ATSus_1_1G65900, ATSus_1_2G22100, ATSus_1_5G60180, ATSus_1_5G50630, ATSus_1_2G20970, ATSus_1_1G30610, ATSus_1_1G69800, ATSus_1_1G39000, ATSus_1_3G32190, ATSus_1_5G51710, At4g34240

Subsystem: Glycolysis / Gluconeogenesis